One subsystem of EMBL GEMs Leuconostoc mesenteroides subsp mesenteroides ATCC 8293, a genome-scale metabolic model of Leuconostoc mesenteroides subsp mesenteroides ATCC 8293: 43 reactions and 22 genes.
The model file names no subsystems; reactions are grouped by the subsystem or pathway that their identifiers have in BiGG, VMH, KEGG or MetaCyc, so a group may be only a fragment of its pathway.

1. Acetaldehyde reversible transport
   Acetaldehyde [extracellular space] <-> Acetaldehyde [cytosol]
   Genes: none (spontaneous)

2. N-acetylneuraminate proton symport
   N-Acetylneuraminate [extracellular space] + H+ [extracellular space] -> N-Acetylneuraminate [cytosol] + H+ [cytosol]
   Genes: WP_011680467.1

3. L alanine reversible transport via proton symport
   L-Alanine [extracellular space] + H+ [extracellular space] <-> L-Alanine [cytosol] + H+ [cytosol]
   Genes: WP_011679467.1

4. D arabinose reversible transport
   D Arabinose [extracellular space] <-> D Arabinose [cytosol]

5. L arganine reversible transport via proton symport
   L-Arginine [extracellular space] + H+ [extracellular space] -> L-Arginine [cytosol] + H+ [cytosol]
   Genes: WP_011680411.1

6. Butyrate transport via proton symport, reversible
   Butyrate (n-C4:0) [extracellular space] + H+ [extracellular space] <-> Butyrate (n-C4:0) [cytosol] + H+ [cytosol]

7. Benzoate transport (diffusion)
   Benzoate [extracellular space] <-> Benzoate [cytosol]
   Genes: none (spontaneous)

8. Citrate transport via sodium symport
   Citrate [extracellular space] + Sodium [extracellular space] -> Citrate [cytosol] + Sodium [cytosol]
   Genes: WP_011679758.1

9. CO2 transporter via diffusion
   CO2 [extracellular space] <-> CO2 [cytosol]
   Genes: none (spontaneous)

10. Cytidine transport in via sodium symport
   Cytidine [extracellular space] + Sodium [extracellular space] -> Cytidine [cytosol] + Sodium [cytosol]
   Genes: WP_011679574.1

11. Deoxycytidine transport in via proton symport
   Deoxycytidine [extracellular space] + H+ [extracellular space] -> Deoxycytidine [cytosol] + H+ [cytosol]

12. Deoxyribose transport via ABC system
   ATP [cytosol] + H2O [cytosol] + Deoxyribose [extracellular space] -> ADP [cytosol] + H+ [cytosol] + Phosphate [cytosol] + Deoxyribose [cytosol]

13. Ethanolamine transport via diffusion  extracellular
   Ethanolamine [extracellular space] <-> Ethanolamine [cytosol]

14. Glyceraldehyde facilitated diffusion
   D-Glyceraldehyde [extracellular space] <-> D-Glyceraldehyde [cytosol]
   Genes: WP_011680083.1

15. Glycolate transport via proton symport, reversible
   Glycolate [extracellular space] + H+ [extracellular space] <-> Glycolate [cytosol] + H+ [cytosol]

16. Glycerol transport via channel
   Glycerol [cytosol] <-> Glycerol [extracellular space]
   Genes: WP_011680083.1

17. Glycine reversible transport via proton symport
   Glycine [extracellular space] + H+ [extracellular space] <-> Glycine [cytosol] + H+ [cytosol]
   Genes: WP_004164568.1 or WP_011679467.1

18. Guanine reversible transport via proton symport
   Guanine [extracellular space] + H+ [extracellular space] -> Guanine [cytosol] + H+ [cytosol]
   Genes: WP_011679267.1 or WP_011680253.1

19. H2O transport via diffusion
   H2O [extracellular space] <-> H2O [cytosol]
   Genes: WP_010284482.1 (can also be spontaneous)

20. H2St
   Hydrogen sulfide [extracellular space] <-> Hydrogen sulfide [cytosol]
   Genes: none (spontaneous)

21. Hypoxanthine reversible transport via proton symport
   H+ [extracellular space] + Hypoxanthine [extracellular space] -> H+ [cytosol] + Hypoxanthine [cytosol]
   Genes: WP_011679267.1 or WP_011680253.1

22. Potassium reversible transport  via proton symport
   H+ [extracellular space] + Potassium [extracellular space] -> H+ [cytosol] + Potassium [cytosol]
   Genes: WP_010286784.1 or WP_011679761.1 or (WP_010286784.1 and WP_011679052.1)

23. Lactose transport via proton symport
   H+ [extracellular space] + Lactose [extracellular space] <-> H+ [cytosol] + Lactose [cytosol]

24. L lactate reversible transport via proton symport
   H+ [extracellular space] + L-Lactate [extracellular space] <-> H+ [cytosol] + L-Lactate [cytosol]
   Genes: WP_011680467.1

25. L lysine reversible transport via proton symport
   H+ [extracellular space] + L-Lysine [extracellular space] -> H+ [cytosol] + L-Lysine [cytosol]
   Genes: WP_011680420.1

26. Melibiose transport in via symport
   H+ [extracellular space] + Melibiose [extracellular space] -> H+ [cytosol] + Melibiose [cytosol]
   Genes: WP_011679645.1

27. Sodium proton antiporter  HNA is 11
   Sodium [cytosol] + H+ [extracellular space] -> H+ [cytosol] + Sodium [extracellular space]
   Genes: WP_011680230.1 or WP_011680527.1

28. Sodium proton antiporter (H:NA is 1.5)
   2 Sodium [cytosol] + 3 H+ [extracellular space] -> 3 H+ [cytosol] + 2 Sodium [extracellular space]
   Genes: WP_011679334.1

29. Nicotinamide acid uptake
   Nicotinamide [extracellular space] -> Nicotinamide [cytosol]

30. Ammonia reversible transport
   Ammonium [extracellular space] <-> Ammonium [cytosol]
   Genes: WP_010287422.1 (can also be spontaneous)

31. O2 transport  diffusion
   O2 [extracellular space] <-> O2 [cytosol]
   Genes: none (spontaneous)

32. Pantothenate reversible transport via proton symport
   H+ [extracellular space] + (R)-Pantothenate [extracellular space] <-> H+ [cytosol] + (R)-Pantothenate [cytosol]

33. Putrescine/ornithine antiporter
   Ornithine [cytosol] + Putrescine [extracellular space] <-> Putrescine [cytosol] + Ornithine [extracellular space]
   Genes: WP_011680426.1

34. Pyridoxine transport via diffusion
   Pyridoxine [extracellular space] <-> Pyridoxine [cytosol]

35. Pyruvate transport in via proton symport
   H+ [extracellular space] + Pyruvate [extracellular space] <-> H+ [cytosol] + Pyruvate [cytosol]
   Genes: WP_011680467.1

36. Spermidine transport out via proton antiport
   Spermidine [cytosol] + H+ [extracellular space] -> H+ [cytosol] + Spermidine [extracellular space]
   Genes: WP_011679883.1

37. L sorbose reversible transport
   L Sorbose [extracellular space] <-> L Sorbose [cytosol]

38. Succinate transport via proton symport
   H+ [extracellular space] + Succinate [extracellular space] <-> H+ [cytosol] + Succinate [cytosol]

39. Thymidine transport in via sodium symport
   Sodium [extracellular space] + Thymidine [extracellular space] -> Sodium [cytosol] + Thymidine [cytosol]
   Genes: WP_011679574.1

40. Thiamine transport in via proton symport
   H+ [extracellular space] + Thiamin [extracellular space] -> H+ [cytosol] + Thiamin [cytosol]

41. Urea transport via facilitate diffusion
   Urea [extracellular space] <-> Urea [cytosol]
   Genes: WP_011680083.1

42. Uridine transport in via sodium symport
   Sodium [extracellular space] + Uridine [extracellular space] -> Sodium [cytosol] + Uridine [cytosol]
   Genes: WP_011679574.1

43. Xanthine reversible transport
   Xanthine [extracellular space] <-> Xanthine [cytosol]
   Genes: WP_011679692.1

Genes: WP_011680467.1, WP_011679467.1, WP_011680411.1, WP_011679758.1, WP_011679574.1, WP_011680083.1, WP_004164568.1, WP_011679267.1, WP_011680253.1, WP_010284482.1, WP_010286784.1, WP_011679761.1, WP_011679052.1, WP_011680420.1, WP_011679645.1, WP_011680230.1, WP_011680527.1, WP_011679334.1, WP_010287422.1, WP_011680426.1, WP_011679883.1, WP_011679692.1

Subsystem: Transport, extracellular